Histidine metabolism in Butyribacter intestini
Subsystem of 1703332.0 (lanl/friendlyNets), a genome-scale metabolic model of Butyribacter intestini. It holds 11 reactions and 12 genes.
The model file names no subsystems; reactions are grouped by the subsystem or pathway that their identifiers have in BiGG, VMH, KEGG or MetaCyc, so a group may be only a fragment of its pathway.

1. 5-Amino-2-oxopentanoate:2-oxoglutarate aminotransferase (rxn02320_c0), EC 2.6.1.9
   L-histidinol-phosphate + 2-Oxoglutarate <-> imidazole acetol-phosphate + L-Glutamate  (cytosol)
   Genes: WP_055945861.1 or WP_270467379.1

2. 1-(5-phospho-D-ribosyl)-ATP:diphosphate phospho-alpha-D-ribosyl-transferase (rxn00789_c0), EC 2.4.2.17
   ATP + PRPP -> Phosphoribosyl-ATP + PPi + H+  (cytosol)
   Genes: WP_055943344.1 or WP_055943346.1

3. Phosphoribosyl-ATP pyrophosphohydrolase (rxn02834_c0), EC 3.6.1.31
   H2O + Phosphoribosyl-ATP -> PPi + 2 H+ + Phosphoribosyl-AMP  (cytosol)
   Genes: WP_082440698.1

4. 1-(5-phospho-D-ribosyl)-AMP 1,6-hydrolase (rxn02835_c0), EC 3.5.4.19
   Phosphoribosyl-AMP + H2O <-> phosphoribosylformiminoaicar-phosphate  (cytosol)
   Genes: WP_082440698.1

5. N-(5'-Phospho-D-ribosylformimino)-5-amino-1- (5''-phospho-D-ribosyl)-4-imidazolecarboxamide ketol-isomerase (rxn03175_c0), EC 5.3.1.16
   H+ + phosphoribosylformiminoaicar-phosphate <-> phosphoribulosylformimino-AICAR-phosphate  (cytosol)
   Genes: WP_055942500.1

6. Imidazole-glycerol-3-phosphate synthase (rxn03135_c0), EC 2.4.2.-, 4.1.3.-, 4.3.2.10
   L-Glutamine + phosphoribulosylformimino-AICAR-phosphate -> D-erythro-imidazol-glycerol-phosphate + L-Glutamate + 2 H+ + AICAR  (cytosol)
   Genes: WP_055941333.1 or WP_022015089.1

7. D-erythro-1-(Imidazol-4-yl)glycerol 3-phosphate hydro-lyase (rxn02473_c0), EC 4.2.1.19
   D-erythro-imidazol-glycerol-phosphate -> H2O + imidazole acetol-phosphate  (cytosol)
   Genes: WP_055945548.1

8. L-Histidinol-phosphate phosphohydrolase (rxn02160_c0), EC 3.1.3.15
   H2O + L-histidinol-phosphate -> L-Histidinol + Phosphate  (cytosol)
   Genes: WP_243020448.1

9. L-Histidinol:NAD+ oxidoreductase (rxn02159_c0), EC 1.1.1.23
   NAD + L-Histidinol <-> L-Histidinal + NADH + H+  (cytosol)
   Genes: WP_022014601.1

10. L-Histidinal:NAD+ oxidoreductase (rxn00863_c0), EC 1.1.1.23
   H2O + NAD + L-Histidinal -> L-Histidine + NADH + 2 H+  (cytosol)
   Genes: WP_022014601.1

11. Imidazole acetaldehyde:NAD+ oxidoreductase (rxn02853_c0), EC 1.2.1.3
   Imidazole acetaldehyde + H2O + NAD -> 4-Imidazoleacetate + NADH + 2 H+  (cytosol)
   Genes: WP_055940505.1

Genes: WP_055945861.1, WP_270467379.1, WP_055943344.1, WP_055943346.1, WP_243020448.1, WP_022014601.1, WP_082440698.1, WP_055942500.1, WP_055941333.1, WP_022015089.1, WP_055940505.1, WP_055945548.1